Organism: Saccharomyces cerevisiae
Category: Metabolic

## Reactions and transport
1. Hydrogen Ion + Glycerone phosphate + NADPH => NADP + Glycerol 3-phosphate
2. (2E)-Hexadecenoyl-CoA + Glycerol 3-phosphate => Coenzyme A + 1-palmitoylglycerol 3-phosphate; catalyst: Glycerol-3-phosphate O-acyltransferase (GPT2, SCT1)
3. Palmityl-CoA + 1-palmitoylglycerol 3-phosphate => Coenzyme A + PA(16:0/16:1(11Z)); catalyst: oleoyl-CoA: lysophosphatidate acyltransferase (LOA1, ALE1, TGL4, SLC1, TGL5)
4. Transport: PA(16:0/16:1(11Z)) [Mitochondrial Outer Membrane] => PA(16:0/16:1(11Z)) [Inner Membrane]; transporter: Ups1/Mdm35p heterodimer (UPS1, MDM35)
5. Transport: PA(16:0/16:1(11Z)) [Endoplasmic Reticulum] => PA(16:0/16:1(11Z)) [Mitochondrial Outer Membrane]; transporter: ERMES COMPLEX (MMM1, MDM12, MDM10, MDM34)
6. Cytidine triphosphate + PA(16:0/16:1(11Z)) + Hydrogen Ion => CDP-DG(16:0/16:1(11Z)) + Pyrophosphate; catalyst: Phosphatidate cytidylyltransferase (CDS1, TAM41); EC 2.7.7.41
7. CDP-DG(16:0/16:1(11Z)) + Glycerol 3-phosphate => Cytidine monophosphate + Hydrogen Ion + PGP(16:0/16:1(11Z)); catalyst: CDP-diacylglycerol--glycerol-3-phosphate 3-phosphatidyltransferase (PGS1); EC 2.7.8.5
8. Water + PGP(16:0/16:1(11Z)) => PG(16:0/16:1(11Z)) + Phosphate; catalyst: Phosphatidylglycerophosphatase GEP4, mitochondrial (GEP4); EC 3.1.3.27
9. PG(16:0/16:1(11Z)) + CDP-DG(18:0/20:0) => Cytidine monophosphate + Hydrogen Ion + CL(16:0/16:1(11Z)/18:0/20:0); catalyst: Cardiolipin synthase (CMP-forming) (CRD1); EC 2.7.8.41
10. CL(16:0/16:1(11Z)/18:0/20:0) => CL(16:0/16:1(11Z)/18:0/20:0) (the change is not specified)
11. CL(16:0/16:1(11Z)/18:0/20:0) => 1-MLCL(0:0/16:0/16:0/16:0); catalyst: lipase Cldp1 (CENPK1137D_3078)
12. 1-MLCL(0:0/16:0/16:0/16:0) => 2-MLCL(16:0/16:0/16:0/0:0)
13. 2-MLCL(16:0/16:0/16:0/0:0) => 2-MLCL(16:0/16:0/16:0/0:0) (the change is not specified)
14. 2-MLCL(16:0/16:0/16:0/0:0) => CL(16:0/16:1(11Z)/18:0/20:0); catalyst: transacylase Taz1p (CENPK1137D_1833)

## Proteins
Glycerol-3-phosphate O-acyltransferase 2 (GPT2, P36148); Glycerol-3-phosphate O-acyltransferase 1 (SCT1, P32784); acyl-CoA:lyso-phospholipid acyltransferase (ALE1, Q08548); Probable 1-acyl-sn-glycerol-3-phosphate acyltransferase (SLC1, P33333); Lipase 4 (TGL4, P36165); Lysophosphatidic acid:oleoyl-CoA acyltransferase 1 (LOA1, Q06508); Lipase 5 (TGL5, Q12043); CDP-diacylglycerol--glycerol-3-phosphate 3-phosphatidyltransferase (PGS1, P25578); Phosphatidate cytidylyltransferase, mitochondrial (TAM41, P53230); Phosphatidylglycerophosphatase GEP4, mitochondrial (GEP4, P38812); Protein UPS1, mitochondrial (UPS1, Q05776); Mitochondrial distribution and morphology protein 34 (MDM34, P53083); Phosphatidate cytidylyltransferase (CDS1, P38221); Mitochondrial distribution and morphology protein 35 (MDM35, O60200); Maintenance of mitochondrial morphology protein 1 (MMM1, P41800); Mitochondrial distribution and morphology protein 10 (MDM10, P18409); Mitochondrial distribution and morphology protein 12 (MDM12, Q92328); Cardiolipin synthase (CMP-forming) (CRD1, Q07560); lipase Cldp1 (CENPK1137D_3078, N1P9W4); transacylase Taz1p (CENPK1137D_1833, N1NWI7)

## Metabolites
(2E)-Hexadecenoyl-CoA; 1-MLCL(0:0/16:0/16:0/16:0); 1-palmitoylglycerol 3-phosphate; 2-MLCL(16:0/16:0/16:0/0:0); CDP-DG(16:0/16:1(11Z)); CDP-DG(18:0/20:0); CL(16:0/16:1(11Z)/18:0/20:0); Coenzyme A; Cytidine monophosphate; Cytidine triphosphate; Glycerol 3-phosphate; Glycerone phosphate; Hydrogen Ion; NADP; NADPH; PA(16:0/16:1(11Z)); PG(16:0/16:1(11Z)); PGP(16:0/16:1(11Z)); Palmityl-CoA; Phosphate; Pyrophosphate; Water

## Summary
The biosynthesis of cardiolipin (CL) begins in the endoplasmic reticulum. Glycerone phosphate interacts with an NADPH resulting in the release of NADP and glycerol 3-phosphate. Glycerol 3-phosphate reacts with glycerol-3-phosphate O-acyltransferase resulting in the release of 1-acyl-sn-glycerol 3-phosphate (lysophosphatidic acid or LysoPA). The resulting compound reacts with an acyl-CoA via lysophosphatidate acyltransferase, resulting in the release of a phosphatidic acid (PA or 1,2-diacyl-sn-glycerol 3-phosphate). Phosphatidic acid is transported to the mitochondrial outer membrane. Once in, it gets transported into the mitochondrial inner membrane. The phosphatidic acid reacts with cytidine triphosphate through a phosphatidate cytidyltransferase resulting in the release of a CDP-diacylglycerol (CDP-DG). The resulting compound reacts with a glycerol 3-phosphate through a CDP-diacylglycerol-glycerol-3-phosphate 3-phosphatidyltransferase resulting in the release of cytidine monophosphate and phosphatidylglycerophosphate (PGP). PGP reacts with phosphatidylglycerophosphatase GEP4 resulting in the release of phosphatidylglycerol (PG). PG reacts with a CDP-DG through a cardiolipin synthase resulting in the release of CL and cytidine monophosphate. Cardiolipin remodelling begins with the removal of an acyl chain to form 1-monolysocardiolipin (1-MLCL) via the lipase Cld1p. This is followed by the enzyme Taz1p transferring an acyl chain from a phospholipid (e.g. phosphatidylcholine) to reform cardiolipin.

## References
PMID 24184646

Pathway: Cardiolipin Biosynthesis CL(16:0/16:1(11Z)/18:0/20:0) (SMP0011635, PW012493)